dTDP-4-O-demethyl-beta-L-noviose biosynthesis in Coprococcus comes ATCC 27758
Subsystem of Generated by homology with MetaCyc database (JunGeng/Microbiota-D3), a genome-scale metabolic model of Coprococcus comes ATCC 27758. It holds 3 reactions and 4 genes.

- alpha-D-glucopyranose 1-phosphate + H+ + dTTP => dTDP-alpha-D-glucose + diphosphate in the system. glucose-1-phosphate thymidylyltransferase;dTDP-glucose pyrophosphorylase (EC 2.7.7.24), encoded by NQ556_RS06785 [WP_008372303.1] or rfbA [WP_044998608.1].
- dTDP-alpha-D-glucose => dTDP-4-dehydro-6-deoxy-alpha-D-glucopyranose + H2O in the system. dTDP-glucose 4,6-dehydratase;dTDP-D-glucose 4,6-dehydratase;dTDP-glucose-4,6-dehydratase (EC 4.2.1.46), encoded by rfbB [WP_008369702.1].
- dTDP-4-dehydro-6-deoxy-alpha-D-glucopyranose => dTDP-4-dehydro-beta-L-rhamnose in the system. dTDP-4-dehydro-6-deoxy-alpha-D-glucose 3,5-epimerase;dTDP-4-dehydrorhamnose 3,5-epimerase;dTDP-4-keto-6-deoxyglucose 3,5-epimerase;dTDP-4-dehydro-6-deoxy-glucose-3,5-epimerase;dTDP-alpha-L-rhamnose synthase (EC 5.1.3.13), encoded by rfbC [WP_044998736.1].